# Cardiolipin Biosynthesis CL(16:1(9Z)/18:1(9Z)/14:0/20:4(5Z,8Z,11Z,14Z)) (SMP0284341)

Organism: Mus musculus
Category: Metabolite Pathway / Metabolic

## Summary
Cardiolipin (CL) is an important component of the inner mitochondrial membrane where it constitutes about 20% of the total lipid composition. It is essential for the optimal function of numerous enzymes that are involved in mitochondrial energy metabolism (Wikipedia). Cardiolipin biosynthesis occurs mainly in the mitochondria, but there also exists an alternative synthesis route for CDP-diacylglycerol that takes place in the endoplasmic reticulum. This second route may supplement this pathway. All membrane-localized enzymes are coloured dark green in the image. First, dihydroxyacetone phosphate (or glycerone phosphate) from glycolysis is used by the cytosolic enzyme glycerol-3-phosphate dehydrogenase [NAD(+)] to synthesize sn-glycerol 3-phosphate. Second, the mitochondrial outer membrane enzyme glycerol-3-phosphate acyltransferase esterifies an acyl-group to the sn-1 position of sn-glycerol 3-phosphate to form 1-acyl-sn-glycerol 3-phosphate (lysophosphatidic acid or LPA). Third, the enzyme 1-acyl-sn-glycerol-3-phosphate acyltransferase converts LPA into phosphatidic acid (PA or 1,2-diacyl-sn-glycerol 3-phosphate) by esterifying an acyl-group to the sn-2 position of the glycerol backbone. PA is then transferred to the inner mitochondrial membrane to continue cardiolipin synthesis. Fourth, magnesium-dependent phosphatidate cytidylyltransferase catalyzes the conversion of PA into CDP-diacylglycerol. Fifth, CDP-diacylglycerol--glycerol-3-phosphate 3-phosphatidyltransferase synthesizes phosphatidylglycerophosphate (PGP). Sixth, phosphatidylglycerophosphatase and protein-tyrosine phosphatase dephosphorylates PGP to form phosphatidylglycerol (PG). Last, cardiolipin synthase catalyzes the synthesis of cardiolipin by transferring a phosphatidyl group from a second CDP-diacylglycerol to PG. It requires a divalent metal cation cofactor.

## Reactions among these elements
1. Dihydroxyacetone phosphate + NADH => Glycerol 3-phosphate + NAD; catalysed by Glycerol-3-phosphate dehydrogenase [NAD(+)], cytoplasmic (Gpd1)
2. LysoPA(16:1(9Z)/0:0) + Oleoyl-CoA => PA(16:1(9Z)/18:1(9Z)) + Coenzyme A; catalysed by 1-Acyl-sn-glycerol-3-phosphate acyltransferase epsilon (Agpat5)
3. Cytidine triphosphate + PA(16:1(9Z)/18:1(9Z)) => Pyrophosphate + CDP-DG(16:1(9Z)/18:1(9Z)); catalysed by Phosphatidate cytidylyltransferase 2 (Cds2)
4. CDP-DG(16:1(9Z)/18:1(9Z)) + Glycerol 3-phosphate => PGP(16:1(9Z)/18:1(9Z)) + Cytidine monophosphate; catalysed by CDP-diacylglycerol--glycerol-3-phosphate 3-phosphatidyltransferase, mitochondrial (Pgs1)

## Proteins
Glycerol-3-phosphate dehydrogenase [NAD(+)], cytoplasmic (Gpd1, P13707); Glycerol-3-phosphate dehydrogenase [NAD(+)], cytoplasmic (Gpd1, Q5DTS5); 1-Acyl-sn-glycerol-3-phosphate acyltransferase epsilon (Agpat5, Q9D1E8); 1-acyl-sn-glycerol-3-phosphate acyltransferase epsilon (Agpat5, Q8CGN6); Phosphatidate cytidylyltransferase 2 (Cds2, Q99L43); Phosphatidate cytidylyltransferase 2 (Cds2, Q6NSU1); CDP-diacylglycerol--glycerol-3-phosphate 3-phosphatidyltransferase, mitochondrial (Pgs1, Q8BHF7); CDP-diacylglycerol--glycerol-3-phosphate 3-phosphatidyltransferase, mitochondrial (Pgs1, Q8R4R7); Phosphatidylglycerophosphatase and protein-tyrosine phosphatase 1 (Ptpmt1, Q66GT5); Phosphatidylglycerophosphatase and protein-tyrosine phosphatase 1 (Ptpmt1, Q9D622); Glycerol-3-phosphate acyltransferase; Cardiolipin synthase

## Genes in the diagram
Gpam, Crls1

## Metabolites
CDP-DG(14:0/20:4(5Z,8Z,11Z,14Z)); CDP-DG(16:1(9Z)/18:1(9Z)); Coenzyme A; Cytidine monophosphate; Cytidine triphosphate; Dihydroxyacetone phosphate; Glycerol 3-phosphate; Hydrogen Ion; LysoPA(16:1(9Z)/0:0); NAD; NADH; Oleoyl-CoA; PA(16:1(9Z)/18:1(9Z)); PG(16:0/16:0); PGP(16:1(9Z)/18:1(9Z)); Phosphate; Pyrophosphate; Water

## References
PMID 3027100, PMID 3755721, PMID 3015943, PMID 1721057, PMID 16682971, PMID 16141072